Pathway: Microbial metabolism in diverse environments - Microbacterium sediminis (part 2 of 2)
KEGG pathway msed01120
Organism: Microbacterium sediminis (Prokaryotes > Bacteria > Actinomycetota > Microbacterium)
Projected from a reference pathway through KEGG orthologs, so not all of it need apply to this organism.

[Further reactions]
Enolpyruvoyl-2-diphospho-5'-guanosine + 7,8-Didemethyl-8-hydroxy-5-deazariboflavin <=> Dehydro coenzyme F420-0. Enolpyruvoyl-2-diphospho-5'-guanosine + 7,8-Didemethyl-8-hydroxy-5-deazariboflavin <=> GMP + Dehydro coenzyme F420-0 (R12648, EC 2.7.8.28). Catalysed by LPPG:FO 2-phospho-L-lactate transferase: cofD.
Pyruvate <=> Acetyl-CoA. Pyruvate + CoA + NAD+ <=> Acetyl-CoA + CO2 + NADH + H+ (R00209, EC 1.2.1.104). Catalysed by pyruvate dehydrogenase E1 component: aceE (E3O41_06940); dihydrolipoyl dehydrogenase: lpdA (E3O41_05125), lpdA (E3O41_08480); pyruvate dehydrogenase E2 component (dihydrolipoyllysine-residue acetyltransferase): sucB (E3O41_08485).
Succinate semialdehyde <=> Succinate. Succinate semialdehyde + NAD+ + H2O <=> Succinate + NADH + H+ (R00713, EC 1.2.1.16). Catalysed by succinate-semialdehyde dehydrogenase / glutarate-semialdehyde dehydrogenase: E3O41_10670, E3O41_10675.
Succinate semialdehyde <=> Succinate. Succinate semialdehyde + NADP+ + H2O <=> Succinate + NADPH + H+ (R00714, EC 1.2.1.16, 1.2.1.79). Catalysed by succinate-semialdehyde dehydrogenase / glutarate-semialdehyde dehydrogenase: E3O41_10670, E3O41_10675.
(S)-3-Hydroxybutanoyl-CoA <=> Acetoacetyl-CoA. (S)-3-Hydroxybutanoyl-CoA + NADP+ <=> Acetoacetyl-CoA + NADPH + H+ (R01976, EC 1.1.1.157). Catalysed by 3-hydroxybutyryl-CoA dehydrogenase: E3O41_10765.
Oxaloacetate <=> Phosphoenolpyruvate. GTP + Oxaloacetate <=> GDP + Phosphoenolpyruvate + CO2 (R00431, EC 4.1.1.32). Catalysed by phosphoenolpyruvate carboxykinase (GTP): E3O41_03595.
Oxaloacetate <=> Phosphoenolpyruvate. ITP + Oxaloacetate <=> IDP + Phosphoenolpyruvate + CO2 (R00726, EC 4.1.1.32). Catalysed by phosphoenolpyruvate carboxykinase (GTP): E3O41_03595.
L-Glutamate <=> L-Glutamine. 2 L-Glutamate + NADP+ <=> L-Glutamine + 2-Oxoglutarate + NADPH + H+ (R00114, EC 1.4.1.13). Catalysed by glutamate synthase (NADPH) large chain: gltB; glutamate synthase (NADPH) small chain: E3O41_06620.
2-Oxoglutarate <=> Succinyl-CoA. 2-Oxoglutarate + CoA + NAD+ <=> Succinyl-CoA + CO2 + NADH + H+ (R08549, EC 1.2.1.105). Catalysed by dihydrolipoyl dehydrogenase: lpdA; multifunctional 2-oxoglutarate metabolism enzyme: E3O41_03430.
4-Aminobutanoate <=> Succinate semialdehyde. 4-Aminobutanoate + 2-Oxoglutarate <=> Succinate semialdehyde + L-Glutamate (R01648, EC 2.6.1.19). Catalysed by 4-aminobutyrate aminotransferase / (S)-3-amino-2-methylpropionate transaminase / 5-aminovalerate transaminase: gabT.
L-Glutamate <=> L-Glutamyl-tRNA(Glu). tRNA(Glu) + L-Glutamate + ATP <=> L-Glutamyl-tRNA(Glu) + Diphosphate + AMP (R05578, EC 6.1.1.17). Catalysed by glutamyl-tRNA synthetase: E3O41_08005.
L-Glutamyl-tRNA(Glu) <=> (S)-4-Amino-5-oxopentanoate. L-Glutamyl-tRNA(Glu) + NADPH + H+ <=> (S)-4-Amino-5-oxopentanoate + tRNA(Glu) + NADP+ (R04109, EC 1.2.1.70). Catalysed by glutamyl-tRNA reductase: E3O41_12615.
(S)-4-Amino-5-oxopentanoate <=> 5-Aminolevulinate. 5-Aminolevulinate <=> (S)-4-Amino-5-oxopentanoate (R02272, EC 5.4.3.8). Catalysed by glutamate-1-semialdehyde 2,1-aminomutase: E3O41_12555.
5-Aminolevulinate <=> Porphobilinogen. 2 5-Aminolevulinate <=> Porphobilinogen + 2 H2O (R00036, EC 4.2.1.24). Catalysed by porphobilinogen synthase: hemB (E3O41_12570).
Porphobilinogen <=> Hydroxymethylbilane. 4 Porphobilinogen + H2O <=> Hydroxymethylbilane + 4 Ammonia (R00084, EC 2.5.1.61). Catalysed by hydroxymethylbilane synthase: hemC (E3O41_12580).
Hydroxymethylbilane <=> Uroporphyrinogen III. Hydroxymethylbilane <=> Uroporphyrinogen III + H2O (R03165, EC 4.2.1.75). Catalysed by uroporphyrinogen-III synthase: E3O41_07635, E3O41_12575.
Uroporphyrinogen III <=> Precorrin 2. 2 S-Adenosyl-L-methionine + Uroporphyrinogen III <=> 2 S-Adenosyl-L-homocysteine + Precorrin 2 (R03194, EC 2.1.1.107). Catalysed by uroporphyrin-III C-methyltransferase / precorrin-2 dehydrogenase / sirohydrochlorin ferrochelatase: cobA (E3O41_07630).
Precorrin 2 <=> Sirohydrochlorin. Precorrin 2 + NAD+ <=> Sirohydrochlorin + NADH + H+ (R03947, EC 1.3.1.76). Catalysed by uroporphyrin-III C-methyltransferase / precorrin-2 dehydrogenase / sirohydrochlorin ferrochelatase: cobA.
Isocitrate <=> Glyoxylate. Isocitrate <=> Succinate + Glyoxylate (R00479, EC 4.1.3.1). Catalysed by isocitrate/methylisocitrate lyase: aceA.
3-Phospho-D-glycerate <=> 3-Phosphonooxypyruvate. 3-Phospho-D-glycerate + NAD+ <=> 3-Phosphonooxypyruvate + NADH + H+ (R01513, EC 1.1.1.95). Catalysed by D-3-phosphoglycerate dehydrogenase / 2-oxoglutarate reductase: E3O41_04325, E3O41_08035.
D-Fructose 6-phosphate <=> D-Fructose 1,6-bisphosphate. Diphosphate + D-Fructose 6-phosphate <=> Orthophosphate + D-Fructose 1,6-bisphosphate (R00764, EC 2.7.1.90). Catalysed by ATP-dependent phosphofructokinase / diphosphate-dependent phosphofructokinase: E3O41_04350.
D-Ribose 5-phosphate <=> 5-Phospho-alpha-D-ribose 1-diphosphate. ATP + D-Ribose 5-phosphate <=> AMP + 5-Phospho-alpha-D-ribose 1-diphosphate (R01049, EC 2.7.6.1). Catalysed by ribose-phosphate pyrophosphokinase: E3O41_04690.
L-Serine <=> O-Acetyl-L-serine. L-Serine + Acetyl-CoA <=> O-Acetyl-L-serine + CoA (R00586, EC 2.3.1.30). Catalysed by serine O-acetyltransferase: cysE (E3O41_03975).
Hydrogen sulfide + O-Acetyl-L-serine <=> Acetate + L-Cysteine. O-Acetyl-L-serine + Hydrogen sulfide <=> L-Cysteine + Acetate (R00897, EC 2.5.1.47). Catalysed by cysteine synthase: E3O41_00060, cysK (E3O41_03980).
L-Serine <=> 5,10-Methylenetetrahydromethanopterin. L-Serine + 5,6,7,8-Tetrahydromethanopterin <=> 5,10-Methylenetetrahydromethanopterin + Glycine + H2O (R09099, EC 2.1.2.1). Catalysed by glycine hydroxymethyltransferase: E3O41_10525.
2-Phospho-D-glycerate <=> 3-Phospho-D-glycerate (R01518, EC 5.4.2.11). Catalysed by 2,3-bisphosphoglycerate-dependent phosphoglycerate mutase: E3O41_10265.
alpha-D-Glucose 6-phosphate <=> beta-D-Fructose 6-phosphate (R02740, EC 5.3.1.9). Catalysed by glucose-6-phosphate isomerase: E3O41_06085; glucose-6-phosphate isomerase, archaeal: E3O41_04310.
3,4-Dihydroxybenzoate <=> 3-Carboxy-cis,cis-muconate. 3,4-Dihydroxybenzoate + Oxygen <=> 3-Carboxy-cis,cis-muconate (R01631, EC 1.13.11.3). Catalysed by protocatechuate 3,4-dioxygenase, alpha subunit: pcaG (E3O41_12770); protocatechuate 3,4-dioxygenase, beta subunit: pcaH (E3O41_12775).
4-Hydroxybenzoate <=> 3,4-Dihydroxybenzoate. 4-Hydroxybenzoate + Oxygen + NADPH + H+ <=> 3,4-Dihydroxybenzoate + NADP+ + H2O (R01298, EC 1.14.13.2). Catalysed by p-hydroxybenzoate 3-monooxygenase: E3O41_12790.
3-Hydroxybenzaldehyde <=> 3-Hydroxybenzoate. 3-Hydroxybenzaldehyde + NAD+ + H2O <=> 3-Hydroxybenzoate + NADH + H+ (R07667, EC 1.2.1.28). Catalysed by benzaldehyde dehydrogenase (NAD): E3O41_12900.
4-Hydroxybenzaldehyde <=> 4-Hydroxybenzoate. 4-Hydroxybenzaldehyde + NAD+ + H2O <=> 4-Hydroxybenzoate + NADH + H+ (R01293, EC 1.2.1.28). Catalysed by benzaldehyde dehydrogenase (NAD): E3O41_12900.
D-Gluconic acid <=> 6-Phospho-D-gluconate. ATP + D-Gluconic acid <=> ADP + 6-Phospho-D-gluconate (R01737, EC 2.7.1.12). Catalysed by gluconokinase: E3O41_00660.
2-Dehydro-3-deoxy-D-gluconate <=> (4S)-4,6-Dihydroxy-2,5-dioxohexanoate. 2-Dehydro-3-deoxy-D-gluconate + NAD+ <=> (4S)-4,6-Dihydroxy-2,5-dioxohexanoate + NADH + H+ (R01542, EC 1.1.1.127). Catalysed by 2-dehydro-3-deoxy-D-gluconate 5-dehydrogenase: E3O41_12965.
L-Aspartate 4-semialdehyde <=> (2S,4S)-4-Hydroxy-2,3,4,5-tetrahydrodipicolinate. L-Aspartate 4-semialdehyde + Pyruvate <=> (2S,4S)-4-Hydroxy-2,3,4,5-tetrahydrodipicolinate + H2O (R10147, EC 4.3.3.7). Catalysed by 4-hydroxy-tetrahydrodipicolinate synthase: E3O41_05435, dapA (E3O41_09435).
3-Oxopimeloyl-CoA <=> Glutaryl-CoA. 3-Oxopimeloyl-CoA + CoA <=> Glutaryl-CoA + Acetyl-CoA (R05586, EC 2.3.1.16). Catalysed by acetyl-CoA acyltransferase: E3O41_08345.
5-Hydroxyisourate <=> 5-Hydroxy-2-oxo-4-ureido-2,5-dihydro-1H-imidazole-5-carboxylate. 5-Hydroxyisourate + H2O <=> 5-Hydroxy-2-oxo-4-ureido-2,5-dihydro-1H-imidazole-5-carboxylate (R06601, EC 3.5.2.17). Catalysed by 5-hydroxyisourate hydrolase: uraH (E3O41_10170).
5-Hydroxy-2-oxo-4-ureido-2,5-dihydro-1H-imidazole-5-carboxylate <=> (S)-Allantoin. 5-Hydroxy-2-oxo-4-ureido-2,5-dihydro-1H-imidazole-5-carboxylate <=> (S)-Allantoin + CO2 (R06604, EC 4.1.1.97). Catalysed by 2-oxo-4-hydroxy-4-carboxy-5-ureidoimidazoline decarboxylase: uraD (E3O41_10175).
(S)-Allantoin <=> Allantoate. (S)-Allantoin + H2O <=> Allantoate (R02425, EC 3.5.2.5). Catalysed by allantoinase: allB (E3O41_01310).
Ammonia <=> L-Glutamine. ATP + L-Glutamate + Ammonia <=> ADP + Orthophosphate + L-Glutamine (R00253, EC 6.3.1.2). Catalysed by glutamine synthetase: glnA (E3O41_08505), E3O41_08515, E3O41_11130.
Allantoate <=> (S)-Ureidoglycine. Allantoate + H2O <=> (S)-Ureidoglycine + Ammonia + CO2 (R02423, EC 3.5.3.9). Catalysed by allantoate deiminase: E3O41_01330.
(S)-Allantoin <=> (R)(-)-Allantoin (R03925, EC 5.1.99.3). Catalysed by allantoin racemase: E3O41_01305.
Urate <=> 5-Hydroxyisourate. Urate + NADH + H+ + Oxygen <=> 5-Hydroxyisourate + NAD+ + H2O (R09514, EC 1.14.13.113). Catalysed by FAD-dependent urate hydroxylase: hpxO (E3O41_10165).
Acrylic acid <=> Acrylamide. Acrylic acid + Ammonia <=> Acrylamide + H2O (R05551, EC 3.5.1.4). Catalysed by amidase: E3O41_01320, E3O41_03970.
3-Oxoadipate <=> 3-Oxoadipyl-CoA. Succinyl-CoA + 3-Oxoadipate <=> Succinate + 3-Oxoadipyl-CoA (R02990, EC 2.8.3.6). Catalysed by 3-oxoadipate CoA-transferase, alpha subunit: E3O41_12745; 3-oxoadipate CoA-transferase, beta subunit: E3O41_12740.
Thiosulfate <=> Sulfite. Thiosulfate + Cyanide ion <=> Sulfite + Thiocyanate (R01931, EC 2.8.1.1). Catalysed by thiosulfate/3-mercaptopyruvate sulfurtransferase: E3O41_05075.
2-Dehydro-3-deoxy-L-galactonate <=> (4S)-4,6-Dihydroxy-2,5-dioxohexanoate. 2-Dehydro-3-deoxy-L-galactonate + NAD+ <=> (4S)-4,6-Dihydroxy-2,5-dioxohexanoate + NADH + H+ (R11035, EC 1.1.1.389). Catalysed by 2-dehydro-3-deoxy-L-galactonate 5-dehydrogenase: E3O41_12960.
Parapyruvate <=> Pyruvate. Parapyruvate <=> 2 Pyruvate (R00008, EC 4.1.3.17). Catalysed by 4-hydroxy-4-methyl-2-oxoglutarate aldolase: E3O41_03740.
D-Glucose 1-phosphate <=> UDP-glucose. UTP + D-Glucose 1-phosphate <=> Diphosphate + UDP-glucose (R00289, EC 2.7.7.9). Catalysed by UTP--glucose-1-phosphate uridylyltransferase: galU (E3O41_03250).
UDP-glucose <=> UDP-glucuronate. UDP-glucose + H2O + 2 NAD+ <=> UDP-glucuronate + 2 NADH + 2 H+ (R00286, EC 1.1.1.22). Catalysed by UDPglucose 6-dehydrogenase: E3O41_11580.
4-Carboxy-4-hydroxy-2-oxoadipate <=> Pyruvate + Oxaloacetate. 4-Carboxy-4-hydroxy-2-oxoadipate <=> Oxaloacetate + Pyruvate (R00350, EC 4.1.3.17). Catalysed by 4-hydroxy-4-methyl-2-oxoglutarate aldolase: E3O41_03740.
O-Phospho-L-serine <=> L-Serine. O-Phospho-L-serine + H2O <=> L-Serine + Orthophosphate (R00582, EC 3.1.3.3). Catalysed by phosphoserine phosphatase: serB (E3O41_08670).
Ethanol <=> Acetaldehyde. Ethanol + NAD+ <=> Acetaldehyde + NADH + H+ (R00754, EC 1.1.1.1). Catalysed by alcohol dehydrogenase, propanol-preferring: E3O41_02550.
D-Fructose 1-phosphate <=> Glycerone phosphate. D-Fructose 1-phosphate <=> Glycerone phosphate + D-Glyceraldehyde (R02568, EC 4.1.2.13). Catalysed by fructose-bisphosphate aldolase, class II: fbaA.
alpha-D-Glucose <=> beta-D-Glucose (R01602, EC 5.1.3.3). Catalysed by aldose 1-epimerase: E3O41_01560.
beta-D-Glucose <=> beta-D-Glucose 6-phosphate. ATP + beta-D-Glucose <=> ADP + beta-D-Glucose 6-phosphate (R01600, EC 2.7.1.2). Catalysed by glucokinase: E3O41_01345, E3O41_13040; glucokinase: E3O41_02840.
beta-D-Glucose <=> beta-D-Glucose 6-phosphate. Polyphosphate + beta-D-Glucose <=> Polyphosphate + beta-D-Glucose 6-phosphate (R02187, EC 2.7.1.63). Catalysed by polyphosphate glucokinase: E3O41_06815.
alpha-D-Glucose <=> alpha-D-Glucose 6-phosphate. ATP + alpha-D-Glucose <=> ADP + alpha-D-Glucose 6-phosphate (R01786, EC 2.7.1.2). Catalysed by glucokinase: E3O41_01345, E3O41_13040; glucokinase: E3O41_02840.
alpha-D-Glucose <=> alpha-D-Glucose 6-phosphate. Polyphosphate + alpha-D-Glucose <=> Polyphosphate + alpha-D-Glucose 6-phosphate (R02189, EC 2.7.1.63). Catalysed by polyphosphate glucokinase: E3O41_06815.
D-Glucose 1-phosphate <=> alpha-D-Glucose 6-phosphate (R00959, EC 5.4.2.2). Catalysed by phosphoglucomutase: E3O41_12230.
L-Homoserine <=> O-Phospho-L-homoserine. ATP + L-Homoserine <=> ADP + O-Phospho-L-homoserine (R01771, EC 2.7.1.39). Catalysed by homoserine kinase: E3O41_03930.
O-Phospho-L-homoserine <=> L-Threonine. O-Phospho-L-homoserine + H2O <=> L-Threonine + Orthophosphate (R01466, EC 4.2.3.1). Catalysed by threonine synthase: E3O41_03945.
L-Threonine <=> Glycine. L-Threonine <=> Glycine + Acetaldehyde (R00751, EC 4.1.2.48). Catalysed by threonine aldolase: E3O41_11855.
L-Homoserine <=> L-Aspartate 4-semialdehyde. L-Homoserine + NAD+ <=> L-Aspartate 4-semialdehyde + NADH + H+ (R01773, EC 1.1.1.3). Catalysed by homoserine dehydrogenase: E3O41_03925.
L-Homoserine <=> L-Aspartate 4-semialdehyde. L-Homoserine + NADP+ <=> L-Aspartate 4-semialdehyde + NADPH + H+ (R01775, EC 1.1.1.3). Catalysed by homoserine dehydrogenase: E3O41_03925.
L-Homoserine <=> O-Succinyl-L-homoserine. Succinyl-CoA + L-Homoserine <=> CoA + O-Succinyl-L-homoserine (R01777, EC 2.3.1.46). Catalysed by homoserine O-acetyltransferase/O-succinyltransferase: E3O41_03490.
Androstenedione <=> Androsta-1,4-diene-3,17-dione. Androstenedione + Acceptor <=> Androsta-1,4-diene-3,17-dione + Reduced acceptor (R09884, EC 1.3.99.4). Catalysed by 3-oxosteroid 1-dehydrogenase: E3O41_04430.
(S)-Lactate <=> Pyruvate. (S)-Lactate + NAD+ <=> Pyruvate + NADH + H+ (R00703, EC 1.1.1.27). Catalysed by L-lactate dehydrogenase: E3O41_12440.
N-Succinyl-LL-2,6-diaminoheptanedioate <=> LL-2,6-Diaminoheptanedioate. N-Succinyl-LL-2,6-diaminoheptanedioate + H2O <=> Succinate + LL-2,6-Diaminoheptanedioate (R02734, EC 3.5.1.18). Catalysed by succinyl-diaminopimelate desuccinylase: E3O41_05600.
LL-2,6-Diaminoheptanedioate <=> meso-2,6-Diaminoheptanedioate (R02735, EC 5.1.1.7). Catalysed by diaminopimelate epimerase: E3O41_09380.
meso-2,6-Diaminoheptanedioate <=> L-Lysine. meso-2,6-Diaminoheptanedioate <=> L-Lysine + CO2 (R00451, EC 4.1.1.20). Catalysed by diaminopimelate decarboxylase: lysA (E3O41_03920).
Vanillate <=> 3,4-Dihydroxybenzoate. Vanillate + Tetrahydrofolate <=> 3,4-Dihydroxybenzoate + 5-Methyltetrahydrofolate (R10136, EC 2.1.1.341). Catalysed by vanillate/3-O-methylgallate O-demethylase: E3O41_03730, E3O41_12915.
2-Carboxy-2,5-dihydro-5-oxofuran-2-acetate <=> 3-Carboxy-cis,cis-muconate (R03307, EC 5.5.1.2). Catalysed by 3-carboxy-cis,cis-muconate cycloisomerase: E3O41_12765.
2-Carboxy-2,5-dihydro-5-oxofuran-2-acetate <=> 2-Oxo-2,3-dihydrofuran-5-acetate. 2-Carboxy-2,5-dihydro-5-oxofuran-2-acetate <=> 2-Oxo-2,3-dihydrofuran-5-acetate + CO2 (R03470, EC 4.1.1.44). Catalysed by 4-carboxymuconolactone decarboxylase: pcaC (E3O41_12755).
D-Allose 6-phosphate <=> D-Allulose 6-phosphate (R09030, EC 5.3.1.6). Catalysed by ribose 5-phosphate isomerase B: E3O41_06260.
7-Methyl-3-oxo-6-octenoyl-CoA <=> 5-Methylhex-4-enoyl-CoA + Acetyl-CoA. 7-Methyl-3-oxo-6-octenoyl-CoA + CoA <=> 5-Methylhex-4-enoyl-CoA + Acetyl-CoA (R08091, EC 2.3.1.16). Catalysed by acetyl-CoA acyltransferase: E3O41_08345.
5-Methyl-3-oxo-4-hexenoyl-CoA <=> 3-Methylcrotonyl-CoA. 5-Methyl-3-oxo-4-hexenoyl-CoA + CoA <=> 3-Methylcrotonyl-CoA + Acetyl-CoA (R08095, EC 2.3.1.16). Catalysed by acetyl-CoA acyltransferase: E3O41_08345.
O-Phospho-L-serine <=> 3-Phosphonooxypyruvate. O-Phospho-L-serine + 2-Oxoglutarate <=> 3-Phosphonooxypyruvate + L-Glutamate (R04173, EC 2.6.1.52). Catalysed by phosphoserine aminotransferase: E3O41_03155.
2,3,4,5-Tetrahydrodipicolinate <=> (2S,4S)-4-Hydroxy-2,3,4,5-tetrahydrodipicolinate. 2,3,4,5-Tetrahydrodipicolinate + NAD+ + H2O <=> (2S,4S)-4-Hydroxy-2,3,4,5-tetrahydrodipicolinate + NADH + H+ (R04198, EC 1.17.1.8). Catalysed by 4-hydroxy-tetrahydrodipicolinate reductase: dapB (E3O41_09470).
2,3,4,5-Tetrahydrodipicolinate <=> (2S,4S)-4-Hydroxy-2,3,4,5-tetrahydrodipicolinate. 2,3,4,5-Tetrahydrodipicolinate + NADP+ + H2O <=> (2S,4S)-4-Hydroxy-2,3,4,5-tetrahydrodipicolinate + NADPH + H+ (R04199, EC 1.17.1.8). Catalysed by 4-hydroxy-tetrahydrodipicolinate reductase: dapB.
2,3,4,5-Tetrahydrodipicolinate <=> N-Succinyl-2-L-amino-6-oxoheptanedioate. Succinyl-CoA + 2,3,4,5-Tetrahydrodipicolinate + H2O <=> CoA + N-Succinyl-2-L-amino-6-oxoheptanedioate (R04365, EC 2.3.1.117). Catalysed by 2,3,4,5-tetrahydropyridine-2,6-dicarboxylate N-succinyltransferase: dapD (E3O41_05595).
N-Succinyl-LL-2,6-diaminoheptanedioate <=> N-Succinyl-2-L-amino-6-oxoheptanedioate. N-Succinyl-LL-2,6-diaminoheptanedioate + 2-Oxoglutarate <=> N-Succinyl-2-L-amino-6-oxoheptanedioate + L-Glutamate (R04475, EC 2.6.1.17). Catalysed by acetylornithine/N-succinyldiaminopimelate aminotransferase: E3O41_09240; N-succinyldiaminopimelate aminotransferase: E3O41_05745.
(1E,3E)-4-Hydroxybuta-1,3-diene-1,2,4-tricarboxylate <=> (1E)-4-Oxobut-1-ene-1,2,4-tricarboxylate. (1E)-4-Oxobut-1-ene-1,2,4-tricarboxylate <=> (1E,3E)-4-Hydroxybuta-1,3-diene-1,2,4-tricarboxylate (R07839, EC 5.3.2.8). Catalysed by 4-oxalomesaconate tautomerase: E3O41_03745.
Chloroacetic acid <=> Glycolate. Chloroacetic acid + H2O <=> Glycolate + Hydrochloric acid (R05287, EC 3.8.1.3). Catalysed by haloacetate dehalogenase: E3O41_01800.
trans-3-Chloro-2-propene-1-ol <=> trans-3-Chloroallyl aldehyde. trans-3-Chloro-2-propene-1-ol + NAD+ <=> trans-3-Chloroallyl aldehyde + NADH + H+ (R05233, EC 1.1.1.1). Catalysed by alcohol dehydrogenase, propanol-preferring: E3O41_02550.
cis-3-Chloro-2-propene-1-ol <=> cis-3-Chloroallyl aldehyde. cis-3-Chloro-2-propene-1-ol + NAD+ <=> cis-3-Chloroallyl aldehyde + NADH + H+ (R05234, EC 1.1.1.1). Catalysed by alcohol dehydrogenase, propanol-preferring: E3O41_02550.
4-Hydroxyphthalate <=> 3-Hydroxybenzoate. 4-Hydroxyphthalate <=> 3-Hydroxybenzoate + CO2 (R05375, EC 4.1.1.55). Catalysed by 4,5-dihydroxyphthalate decarboxylase: E3O41_13970.
Benzoylacetyl-CoA <=> Benzoyl-CoA. Benzoylacetyl-CoA + CoA <=> Benzoyl-CoA + Acetyl-CoA (R05506, EC 2.3.1.16). Catalysed by acetyl-CoA acyltransferase: E3O41_08345.
Phenylpropanoate <=> cis-3-(Carboxy-ethyl)-3,5-cyclo-hexadiene-1,2-diol. Phenylpropanoate + Oxygen + NADH + H+ <=> cis-3-(Carboxy-ethyl)-3,5-cyclo-hexadiene-1,2-diol + NAD+ (R06782, EC 1.14.12.19). Catalysed by 3-phenylpropionate/trans-cinnamate dioxygenase ferredoxin reductase component: E3O41_13845; 3-phenylpropionate/trans-cinnamate dioxygenase ferredoxin component: E3O41_08780.
Ferulate <=> Feruloyl-CoA. Ferulate + CoA + ATP <=> Feruloyl-CoA + Products of ATP breakdown (R05744, EC 6.2.1.34). Catalysed by trans-feruloyl-CoA synthase: menE (E3O41_12885).
2-Carboxybenzaldehyde <=> Phthalate. 2-Carboxybenzaldehyde + NAD+ + H2O <=> Phthalate + NADH + H+ (R05643, EC 1.2.1.78). Catalysed by 2-formylbenzoate dehydrogenase: E3O41_13870.
1-Hydroxymethylnaphthalene <=> 1-Naphthaldehyde. 1-Hydroxymethylnaphthalene + NAD+ <=> 1-Naphthaldehyde + NADH + H+ (R06917, EC 1.1.1.1). Catalysed by alcohol dehydrogenase, propanol-preferring: E3O41_02550.
(2-Naphthyl)methanol <=> 2-Naphthaldehyde. (2-Naphthyl)methanol + NAD+ <=> 2-Naphthaldehyde + NADH + H+ (R06927, EC 1.1.1.1). Catalysed by alcohol dehydrogenase, propanol-preferring: E3O41_02550.
2-Phenylacetamide <=> Phenylacetic acid. 2-Phenylacetamide + H2O <=> Phenylacetic acid + Ammonia (R02540, EC 3.5.1.4). Catalysed by amidase: E3O41_01320, E3O41_03970.
Benzamide <=> Benzoate. Benzamide + H2O <=> Benzoate + Ammonia (R05590, EC 3.5.1.4). Catalysed by amidase: E3O41_01320, E3O41_03970.
3-O-Methylgallate <=> Gallate. 3-O-Methylgallate + Tetrahydrofolate <=> Gallate + 5-Methyltetrahydrofolate (R09271, EC 2.1.1.341). Catalysed by vanillate/3-O-methylgallate O-demethylase: E3O41_03730, E3O41_12915.
Methanesulfonic acid <=> Sulfite. Methanesulfonic acid + Reduced FMN + Oxygen <=> FMN + Sulfite + H2O + Formaldehyde (R10206, EC 1.14.14.34, 1.14.14.5). Catalysed by FMN reductase: E3O41_09530.
2-Aminoethylphosphonate <=> Phosphonoacetaldehyde. 2-Aminoethylphosphonate + Oxygen + H2O <=> Phosphonoacetaldehyde + Ammonia + Hydrogen peroxide (R13389, EC 1.5.3.27). Catalysed by 2-(methylaminoethyl)phosphonate oxidase: E3O41_02870.
3,24-Dioxocholest-4-en-26-oyl-CoA <=> 3-Oxochol-4-en-24-oyl-CoA. 3,24-Dioxocholest-4-en-26-oyl-CoA + CoA <=> 3-Oxochol-4-en-24-oyl-CoA + Propanoyl-CoA (R13467, EC 2.3.1.16). Catalysed by acetyl-CoA acyltransferase: E3O41_08345.
3,22-Dioxochol-4-en-24-oyl-CoA <=> 3-Oxopregnene-20-carboxyl-CoA. 3,22-Dioxochol-4-en-24-oyl-CoA + CoA <=> 3-Oxopregnene-20-carboxyl-CoA + Acetyl-CoA (R13471, EC 2.3.1.16). Catalysed by acetyl-CoA acyltransferase: E3O41_08345.
3-[(3aS,4S,5R,7aS)-5-Hydroxy-7a-methyl-1-oxooctahydro-1H-inden-4-yl]-3-oxopropanoyl-CoA <=> (3aS,4S,5R,7aS)-5-Hydroxy-7a-methyl-1-oxooctahydro-1H-indene-4-carboxyl-CoA + Acetyl-CoA. 3-[(3aS,4S,5R,7aS)-5-Hydroxy-7a-methyl-1-oxooctahydro-1H-inden-4-yl]-3-oxopropanoyl-CoA + CoA <=> (3aS,4S,5R,7aS)-5-Hydroxy-7a-methyl-1-oxooctahydro-1H-indene-4-carboxyl-CoA + Acetyl-CoA (R13479, EC 2.3.1.16). Catalysed by acetyl-CoA acyltransferase: E3O41_08345.
9-Carboxy-6-methyl-3,7-dioxononanoyl-CoA <=> 7-Carboxy-4-methyl-5-oxoheptanoyl-CoA. 9-Carboxy-6-methyl-3,7-dioxononanoyl-CoA + CoA <=> 7-Carboxy-4-methyl-5-oxoheptanoyl-CoA + Acetyl-CoA (R13483, EC 2.3.1.16). Catalysed by acetyl-CoA acyltransferase: E3O41_08345.

[Other genes on the map]
kduI (E3O41_12940): 5-dehydro-4-deoxy-D-glucuronate isomerase [K01815; EC 5.3.1.17]

[Modules complete in this genome]
Pentose phosphate pathway (Pentose phosphate cycle) (M00004)
Pentose phosphate pathway, oxidative phase, glucose-6P => ribulose-5P (M00006)
Pentose phosphate pathway, non-oxidative phase, fructose-6P => ribose-5P (M00007)
Phosphate acetyltransferase-acetate kinase pathway, acetyl-CoA => acetate (M00579)
Methylcitrate cycle (M00982)
